One subsystem of Clostridium ljungdahlii DSM 13528 (matthiaskoenig/cy3sbml), a genome-scale metabolic model of Clostridium ljungdahlii DSM 13528: 12 reactions and 9 genes.

- 4,5-dihydroxy-2,3-pentanedione => (2R,4S)-2-methyl-2,4-dihydroxydihydrofuran-3-one in the cytosol. 4,5-dihydroxy-2,3-pentanedione cyclization (spontaneous), no gene assigned.
- H2O + (2R,4S)-2-methyl-2,4-dihydroxydihydrofuran-3-one => (2R,4S)-2-methyl-2,3,3,4-tetrahydroxytetrahydrofuran in the cytosol. (2R,4S)-2-methyl-2,3,3,4-tetrahydroxytetrahydrofuran synthesis (spontaneous), no gene assigned.
- 2 Amino 4 hydroxy 6 hydroxymethyl 7 8 dihydropteridine + ATP => 2 Amino 4 hydroxy 6 hydroxymethyl 7 8 dihydropteridine diphosphate + AMP + H+ in the cytosol. 2-amino-4-hydroxy-6-hydroxymethyldihydropteridine diphosphokinase, encoded by CLJU_RS03130.
- Acetyl-CoA + L-Homoserine <=> O Acetyl L homoserine + CoA in the cytosol. Homoserine O trans acetylase (EC 2.3.1.31), encoded by CLJU_RS03265.
- ATP + L-Homoserine => ADP + H+ + O-Phospho-L-homoserine in the cytosol. Homoserine kinase (EC 2.7.1.39), encoded by CLJU_RS03525.
- ATP + L-Methionine + TRNA(Met) => AMP + L-Methionyl-tRNA (Met) + Diphosphate in the cytosol. Methionyl-tRNA synthetase (EC 6.1.1.10), encoded by CLJU_RS00840.
- 3-Carboxy-4-methyl-2-oxopentanoate + H+ => 4-Methyl-2-oxopentanoate + CO2 in the cytosol. 2-Oxo-4-methyl-3-carboxypentanoate decarboxylation (EC 1.1.1.85), no gene assigned.
- Glyceraldehyde 3-phosphate + L-Glutamine + Alpha-D-Ribose 5-phosphate => L-Glutamate + 3 H2O + H+ + Phosphate + Pyridoxal 5'-phosphate in the cytosol. Pyridoxal-5-phosphate synthase, encoded by CLJU_RS19490 and CLJU_RS19495.
- 3-Phosphohydroxypyruvate + L-Glutamate => 2-Oxoglutarate + O-Phospho-L-serine in the cytosol. Phosphoserine transaminase (EC 2.6.1.52), encoded by CLJU_RS00465.
- Acetyl-CoA + 2-Oxoglutarate + H2O => CoA + H+ + 2 Hydroxybutane 1 2 4 tricarboxylate in the cytosol. Homocitrate synthase, encoded by CLJU_RS02440.
- O-Phospho-L-serine + L-Threonine => L-Serine + L-Threonine O-3-phosphate in the cytosol. Threonine phosphotransferase, no gene assigned.
- ATP + L-Serine + TRNA(Ser) => AMP + Diphosphate + L-Seryl-tRNA(Ser) in the cytosol. Seryl-tRNA synthetase (EC 6.1.1.11), encoded by CLJU_RS00085.

Subsystem: Amino Acid Metabolism